1262804.0 (lanl/friendlyNets): biotin biosynthesis I
Organism: Clostridium sp. CAG:417
3 reactions and 1 gene.
The model file names no subsystems; reactions are grouped by the subsystem or pathway that their identifiers have in BiGG, VMH, KEGG or MetaCyc, so a group may be only a fragment of its pathway.

reaction | equation | compartment | EC | gene rule | PMID
3-oxo-pimeloyl-[acp] methyl ester reductase | 3-Ketopimeloyl-ACP-methyl-esters + NADPH + H+ <-> 3-hydroxypimeloyl-ACP-methyl-esters + NADP | cytosol | 1.1.1.100 | CDC61009.1 | -
RXN-11478 | Enoylglutaryl-ACP-methyl-esters + NADPH + H+ -> Glutaryl-ACP-methyl-esters + NADP | cytosol | 1.3.1.10 | - | -
rxn46124_c0 | NAD + Glutaryl-ACP-methyl-esters -> NADH + H+ + Enoylglutaryl-ACP-methyl-esters | cytosol | - | - | -